Gut microbiome atlas model msp_0621: Amino sugar and nucleotide sugar metabolism
Organism: Intestinibacter bartlettii (metagenomic species pangenome msp_0621)
9 reactions.
The model file names no subsystems; reactions are grouped by the subsystem or pathway that their identifiers have in BiGG, VMH, KEGG or MetaCyc, so a group may be only a fragment of its pathway.

1. Hexosaminidase, EC 3.2.1.52
   H2O + Chitobiose -> 2 N-Acetyl-D-glucosamine  (cytosol)

2. N-Acetyl-D-glucosamine-6-phosphate amidohydrolase, EC 3.5.1.25
   H2O + N-Acetyl-D-glucosamine 6-phosphate -> Acetate + D-Glucosamine phosphate  (cytosol)

3. D-Glucosamine 1-phosphate 1,6-phosphomutase, EC 5.4.2.10, 5.4.2.2
   D-Glucosamine1-phosphate <-> D-Glucosamine phosphate  (cytosol)

4. Acetyl-CoA:D-glucosamine-1-phosphate N-acetyltransferase, EC 2.3.1.157, 2.3.1.4
   Acetyl-CoA + D-Glucosamine1-phosphate -> CoA + H+ + N-Acetyl-D-glucosamine1-phosphate  (cytosol)

5. UTP:N-acetyl-alpha-D-glucosamine-1-phosphate uridylyltransferase, EC 2.7.7.23
   UTP + N-Acetyl-D-glucosamine1-phosphate <-> PPi + UDP-N-acetylglucosamine  (cytosol)

6. Phosphoenolpyruvate:UDP-N-acetyl-D-glucosamine, EC 2.5.1.7
   UDP-N-acetylglucosamine + Phosphoenolpyruvate <-> Phosphate + H+ + UDP-N-acetylglucosamine enolpyruvate  (cytosol)

7. UDP-N-acetylmuramate:NADP+ oxidoreductase, EC 1.1.1.158
   NADH + H+ + UDP-N-acetylglucosamine enolpyruvate -> NAD + UDP-MurNAc  (cytosol)

8. UDP-N-acetylmuramate:NADP+ oxidoreductase, EC 1.1.1.158
   NADPH + H+ + UDP-N-acetylglucosamine enolpyruvate -> NADP + UDP-MurNAc  (cytosol)

9. rxn04703, EC 1.1.1.-
   H2O + 2 NAD + UDP-N-acetyl-D-galactosamine -> 2 NADH + 3 H+ + UDP-N-acetyl-D-galactosaminuronic acid  (cytosol)